One subsystem of 712411.0 (lanl/friendlyNets), a genome-scale metabolic model of Olsenella sp. oral taxon 807: 5 reactions and 3 genes.
The model file names no subsystems; reactions are grouped by the subsystem or pathway that their identifiers have in BiGG, VMH, KEGG or MetaCyc, so a group may be only a fragment of its pathway.

- Glycerophosphocholine + H2O => Choline + H+ + Glycerol-3-phosphate in the cytosol. sn-Glycero-3-phosphocholine glycerophosphohydrolase (EC 3.1.4.2, 3.1.4.46), encoded by WP_083444102.1 or WP_050340522.1.
- NADP + Glycerol-3-phosphate <=> NADPH + H+ + Glycerone-phosphate in the cytosol. sn-Glycerol-3-phosphate:NADP+ 2-oxidoreductase (EC 1.1.1.94), encoded by WP_050344342.1.
- NAD + Glycerol-3-phosphate <=> NADH + H+ + Glycerone-phosphate in the cytosol. sn-Glycerol-3-phosphate:NAD+ 2-oxidoreductase (EC 1.1.1.8, 1.1.1.94), encoded by WP_050344342.1.
- CMP + 2 H+ + Glycerol-3-phosphate => H2O + CDPglycerol in the cytosol. CDPglycerol phosphoglycerohydrolase (EC 3.6.1.16), no gene assigned.
- Glycerophosphoethanolamine + H2O => Aminoethanol + H+ + Glycerol-3-phosphate in the cytosol. sn-Glycero-3-phosphoethanolamine glycerophosphohydrolase (EC 3.1.4.2, 3.1.4.46), encoded by WP_083444102.1 or WP_050340522.1.

Subsystem: Glycerophospholipid metabolism